A KEGG organism pathway
Organism: Oceanimonas sp. AH20CE76 (Prokaryotes > Bacteria > other Gammaproteobacteria > Oceanimonas)
Projected from a reference pathway through KEGG orthologs, so not all of it need apply to this organism.
Only part of this genome's gene assignments is listed here.

Reaction sequence 1
1) Pimeloyl-[acyl-carrier protein] => 8-Amino-7-oxononanoate. Pimeloyl-[acyl-carrier protein] + L-Alanine <=> 8-Amino-7-oxononanoate + Acyl-carrier protein + CO2 (R10124, EC 2.3.1.47). Catalysed by 8-amino-7-oxononanoate synthase: bioF (N2M06_09270).
2) New starting compound: Pimeloyl-CoA => 8-Amino-7-oxononanoate. Pimeloyl-CoA + L-Alanine <=> 8-Amino-7-oxononanoate + CoA + CO2 (R03210, EC 2.3.1.47). Catalysed by 8-amino-7-oxononanoate synthase: bioF.
3) 8-Amino-7-oxononanoate => 7,8-Diaminononanoate. S-Adenosyl-L-methionine + 8-Amino-7-oxononanoate <=> S-Adenosyl-4-methylthio-2-oxobutanoate + 7,8-Diaminononanoate (R03231, EC 2.6.1.62). Catalysed by adenosylmethionine---8-amino-7-oxononanoate aminotransferase: bioA (N2M06_09280).
4) 7,8-Diaminononanoate => Dethiobiotin. ATP + 7,8-Diaminononanoate + CO2 <=> ADP + Orthophosphate + Dethiobiotin (R03182, EC 6.3.3.3). Catalysed by dethiobiotin synthetase: bioD (N2M06_09260).
5) Dethiobiotin => Biotin. Dethiobiotin + Sulfur donor + 2 S-Adenosyl-L-methionine + 2 e- + 2 H+ <=> Biotin + 2 L-Methionine + 2 5'-Deoxyadenosine (R01078, EC 2.8.1.6). Catalysed by biotin synthase: bioB (N2M06_09275).

Further reactions
- Malonyl-[acyl-carrier protein] => Malonyl-[acp] methyl ester. S-Adenosyl-L-methionine + Malonyl-[acyl-carrier protein] <=> S-Adenosyl-L-homocysteine + Malonyl-[acp] methyl ester (R09543, EC 2.1.1.197). Catalysed by malonyl-CoA O-methyltransferase: bioC (N2M06_09265).
- Malonyl-[acp] methyl ester => 3-Ketoglutaryl-[acp] methyl ester. Malonyl-[acp] methyl ester + Malonyl-[acyl-carrier protein] <=> 3-Ketoglutaryl-[acp] methyl ester + CO2 + Acyl-carrier protein (R10115, EC 2.3.1.179, 2.3.1.41). Catalysed by 3-oxoacyl-[acyl-carrier-protein] synthase I: fabB (N2M06_09470); 3-oxoacyl-[acyl-carrier-protein] synthase II: fabF (N2M06_08280).
- Glutaryl-[acp] methyl ester => 3-Ketopimeloyl-[acp] methyl ester. Glutaryl-[acp] methyl ester + Malonyl-[acyl-carrier protein] <=> 3-Ketopimeloyl-[acp] methyl ester + CO2 + Acyl-carrier protein (R10119, EC 2.3.1.179, 2.3.1.41). Catalysed by 3-oxoacyl-[acyl-carrier-protein] synthase I: fabB; 3-oxoacyl-[acyl-carrier-protein] synthase II: fabF.
- Pimeloyl-[acyl-carrier protein] methyl ester => Pimeloyl-[acyl-carrier protein]. Pimeloyl-[acyl-carrier protein] methyl ester + H2O <=> Pimeloyl-[acyl-carrier protein] + Methanol (R09725, EC 3.1.1.85). Catalysed by pimeloyl-[acyl-carrier protein] methyl ester esterase: bioH (N2M06_00900).
- 8-Amino-7-(carboxyamino)nonanoate => Dethiobiotin. 8-Amino-7-(carboxyamino)nonanoate + ATP <=> Dethiobiotin + ADP + Orthophosphate (R12934, EC 6.3.3.3). Catalysed by dethiobiotin synthetase: bioD.
- Biotin => Biotinyl-5'-AMP. ATP + Biotin <=> Diphosphate + Biotinyl-5'-AMP (R01074, EC 6.3.4.15). Catalysed by BirA family transcriptional regulator, biotin operon repressor / biotin---[acetyl-CoA-carboxylase] ligase: birA (N2M06_01480).
- Biotinyl-5'-AMP => Holo-[carboxylase]. Biotinyl-5'-AMP + Apo-[carboxylase] <=> AMP + Holo-[carboxylase] (R05145, EC 6.3.4.15). Catalysed by BirA family transcriptional regulator, biotin operon repressor / biotin---[acetyl-CoA-carboxylase] ligase: birA.

Name of this pathway: Biotin metabolism - Oceanimonas sp. AH20CE76
KEGG pathway ocj00780
Class: Metabolism > Metabolism of cofactors and vitamins

Modules complete in this genome
- Biotin biosynthesis, pimeloyl-ACP/CoA => biotin (M00123)
